A KEGG organism pathway
Organism: Sulfolobus sp. S-194 (Prokaryotes > Archaea > Thermoproteota > Sulfolobus)
Derived from the reference map by orthology, which does not show that the pathway is active here.
Only part of this genome's gene assignments is listed here.

Genes
  EWF20_02935: transcription initiation factor IIB [K03124]

This pathway is Basal transcription factors - Sulfolobus sp. S-194.
KEGG pathway sull03022
Class: Genetic Information Processing > Transcription
